Porphyrin and chlorophyll metabolism in Auritidibacter ignavus
Subsystem of 678932.3 (emmamglass/ProbioticsAndWomensHealth), a genome-scale metabolic model of Auritidibacter ignavus. It holds 23 reactions and 28 genes.
The model file names no subsystems; reactions are grouped by the subsystem or pathway that their identifiers have in BiGG, VMH, KEGG or MetaCyc, so a group may be only a fragment of its pathway.
The model names genes by KEGG entries, such as aul:DCC27_006610. These are probably homologs, not this organism's own genes.

- Cobinamide + ATP ⇌ Triphosphate + Adenosyl cobinamide in the cytosol. ATP:cobinamide Cobeta-adenosyltransferase (EC 2.5.1.17), encoded by aul:DCC27_006610.
- Cob(I)yrinate diamide + ATP ⇌ Adenosyl cobyrinate diamide + Triphosphate in the cytosol. ATP:cob(I)yrinic acid-a,c-diamide Cobeta-adenosyltransferase (EC 2.5.1.17), encoded by aul:DCC27_006610.
- Cbl + ATP ⇌ Calomide + Triphosphate in the cytosol. Atp:Cob(I)Alamin Co-Beta-Adenosyltransferase (EC 2.5.1.17), encoded by aul:DCC27_006610.
- Cobalt-precorrin 8 ⇌ Cobyrinate + H+ in the cytosol. precorrin-8X methylmutase (EC 5.4.1.2, 5.4.99.60), encoded by noe:CLI64_17135 or nsp:BMF81_01282.
- Precorrin 8 + 3 H+ ⇌ Hydrogenobyrinate in the cytosol. Precorrin 8X 11,12-methylmutase (EC 5.4.1.2, 5.4.99.61), encoded by noe:CLI64_17135 or nsp:BMF81_01282.
- UroporphyrinogenI + 4 H+ → CoproporphyrinogenI + 4 CO2 in the cytosol. RXN-10642 (EC 4.1.1.37), encoded by aul:DCC27_001095.
- Cobalt-precorrin 5B + S-Adenosyl-L-methionine ⇌ Cobalt-precorrin 6 + S-Adenosyl-homocysteine + H+ in the cytosol. S-Adenosyl-L-Methionine:Cobalt-Precorrin-5B (C1)-Methyltransferase (EC 2.1.1.195), encoded by pth:PTH_0951 or fpra:CG447_11805 or fpr:FP2_02770 or fpa:FPR_29210.
- S-Adenosyl-L-methionine + H+ + Mg-protoporphyrin IX ⇌ Mg-Protoporphyrin IX 13-monomethyl ester + S-Adenosyl-homocysteine in the cytosol. Magnesium Protoporphyrin Ix Methyltransferase (EC 2.1.1.11), encoded by alh:G6N82_11535.
- L-Glutamate1-semialdehyde ⇌ 5-Aminolevulinate in the cytosol. (S)-4-Amino-5-oxopentanoate 4,5-aminomutase (EC 5.4.3.8), encoded by ckp:ckrop_1905 or aul:DCC27_001130.
- 2 5-Aminolevulinate → 2 H2O + H+ + Porphobilinogen in the cytosol. 5-Aminolevulinate hydro-lyase(adding 5-aminolevulinate and (EC 4.2.1.24), encoded by aul:DCC27_001125.
- 4 Porphobilinogen + H2O → Hydroxymethylbilane + 4 NH3 in the cytosol. (4-[2-carboxyethyl]-3-[carboxymethyl]pyrrol-2-yl)methyltransferase (hydrolysing) (EC 2.5.1.61, 4.3.1.8), encoded by aul:DCC27_001110.
- Hydroxymethylbilane ⇌ UroporphyrinogenIII + H2O in the cytosol. Hydroxymethylbilane hydro-lyase(cyclizing) (EC 4.2.1.75), encoded by cig:E7741_05530.
- 4 H+ + UroporphyrinogenIII → 4 CO2 + CoproporphyrinogenIII in the cytosol. Uroporphyrinogen Iii Decarboxylase (EC 4.1.1.37), encoded by aul:DCC27_001095.
- CoproporphyrinogenIII + 2 S-Adenosyl-L-methionine ⇌ 2 L-Methionine + ProtoporphyrinogenIX + 2 5'-Deoxyadenosine + 2 CO2 in the cytosol. Coproporphyrinogen-Iii:S-Adenosyl-L-Methionine Oxidoreductase(Decarboxylating) (EC 1.3.98.3, 1.3.99.22), encoded by dru:Desru_1133 or csr:Cspa_c34350.
- 3 O2 + 2 ProtoporphyrinogenIX ⇌ 6 H2O + 2 Protoporphyrin in the cytosol. Protoporphyrinogen Oxidase (Ppox) (EC 1.3.3.4), encoded by aul:DCC27_001100.
- Protoporphyrin + Fe2+ ⇌ Heme + 2 H+ in the cytosol. FCLT (EC 4.99.1.1), encoded by aul:DCC27_006240 or amy:ADJ76_01665.
- Farnesyldiphosphate + H2O + Heme ⇌ hemeO + PPi + H+ in the cytosol. Heme O Biosynthesis (EC 2.5.1.-), encoded by aul:DCC27_003375.
- Mg + H2O + ATP + Protoporphyrin ⇌ Mg-protoporphyrin IX + ADP + Phosphate + 3 H+ in the cytosol. Magnesium-protoporphyrin IX chelatase (EC 6.6.1.1), encoded by mka:MK0192 or hahe:ENC22_28375.
- ProtoporphyrinogenIX + 3 mql7 ⇌ Protoporphyrin + 3 Menaquinol in the cytosol. protoporphyrinogen IX:menaquinone oxidoreductase (EC 1.3.5.3), encoded by cig:E7741_02800.
- Co2+ + Sirohydrochlorin ⇌ Cobalt-precorrin 2 + 2 H+ in the cytosol. Anaerobic Cobalt Chelatase (EC 4.99.1.3), encoded by kal:KALB_1452.
- Protochlorophyllide + H2O + ATP + H+ ⇌ Chlorophyllide + ADP + Phosphate in the cytosol. Atp-Dependent Ferredoxin:Protochlorophyllide-A 7,8-Oxidoreductase (EC 1.18.-.-, 1.3.7.7), encoded by pros:CHL67_10665.
- Dimethylbenzimidazole + Nicotinate ribonucleotide ⇌ H+ + Niacin + alpha-Ribazole 5'-phosphate in the cytosol. CobT (EC 2.4.2.21), encoded by bpsa:BBU_1201 or bpl:BURPS1106A_1037.
- alpha-Ribazole 5'-phosphate + H2O → alpha-Ribazole + Phosphate in the cytosol. alpha-ribazole 5-phosphate phosphatase (EC 3.1.3.73), encoded by ccn:H924_09420.